Valine, leucine and isoleucine degradation in Prochlorococcus marinus (strain MIT 9303)
Subsystem of Path2Models BMID000000140761, a genome-scale metabolic model of Prochlorococcus marinus (strain MIT 9303). It holds 12 reactions and 9 genes.
The model assigns no subsystems; reactions are grouped by the KEGG pathway of their KEGG reaction, so a group may be only a fragment of its pathway. Arrows are two-way because the pipeline did not curate directions.

1. L-Isoleucine:oxygen oxidoreductase (deaminating), EC 1.4.3.2
   H2O + L-isoleucine zwitterion + dioxygen <=> NH4(+) + hydrogen peroxide + (S)-3-methyl-2-oxovalerate  (intracellular)
   Genes: P9303_14901

2. L-Isoleucine:2-oxoglutarate aminotransferase, EC 2.6.1.42, 2.6.1.67
   2-oxoglutarate + L-isoleucine zwitterion <=> (S)-3-methyl-2-oxovalerate + L-glutamate  (intracellular)
   Genes: P9303_14901

3. R07603, EC 1.2.4.4
   2 H(+) + (S)-3-methyl-2-oxovalerate + Thiamine diphosphate <=> CO(2) + 2-Methyl-1-hydroxybutyl-TPP  (intracellular)
   Genes: P9303_19781

4. R07604, EC 1.2.4.4
   H(+) + [Dihydrolipoyllysine-residue (2-methylpropanoyl)transferase] S-(2-methylbutanoyl)dihydrolipoyllysine + Thiamine diphosphate <=> 2-Methyl-1-hydroxybutyl-TPP + Enzyme N6-(lipoyl)lysine  (intracellular)
   Genes: P9303_19781

5. enzyme N6-(dihydrolipoyl)lysine:NAD+ oxidoreductase, EC 1.8.1.4
   H(+) + NADH(2-) + Enzyme N6-(lipoyl)lysine <=> dihydrolipoylprotein + NAD(+)  (intracellular)
   Genes: P9303_19781 or P9303_01031 or P9303_01041 or P9303_16211 or P9303_19591 or P9303_21291

6. (S)-2-methylbutanoyl-CoA:enzyme N6-(dihydrolipoyl)lysine S-(2-methylbutanoyl)transferase, EC 2.3.1.168
   dihydrolipoylprotein + 2-methylbutanoyl-CoA <=> CoA + [Dihydrolipoyllysine-residue (2-methylpropanoyl)transferase] S-(2-methylbutanoyl)dihydrolipoyllysine  (intracellular)
   Genes: P9303_19781

7. (S)-Methylmalonate semialdehyde:NAD+ oxidoreductase, EC 1.2.1.3
   H2O + NAD(+) + (S)-methylmalonate semialdehyde <=> 2 H(+) + NADH(2-) + methylmalonate(2-)  (intracellular)
   Genes: P9303_21711

8. 3-Hydroxy-2-methylpropanoate:NAD+ oxidoreductase, EC 1.1.1.31, 1.1.1.35
   3-hydroxy-2-isobutyrate + NAD(+) <=> H(+) + NADH(2-) + (S)-methylmalonate semialdehyde  (intracellular)
   Genes: P9303_27951

9. L-leucine:NAD+ oxidoreductase (deaminating), EC 1.4.1.9
   H(+) + NADH(2-) + NH4(+) + 4-methyl-2-oxopentanoate <=> L-leucine zwitterion + H2O + NAD(+)  (intracellular)
   Genes: P9303_14901

10. L-Leucine:2-oxoglutarate aminotransferase, EC 2.6.1.42, 2.6.1.6, 2.6.1.67
   4-methyl-2-oxopentanoate + L-glutamate <=> L-leucine zwitterion + 2-oxoglutarate  (intracellular)
   Genes: P9303_14901

11. L-Valine:2-oxoglutarate aminotransferase, EC 2.6.1.42, 2.6.1.6
   3-methyl-2-oxobutanoate + L-glutamate <=> L-valine zwitterion + 2-oxoglutarate  (intracellular)
   Genes: P9303_14901

12. L-Valine:NAD+ oxidoreductase(deaminating), EC 1.4.1.23, 1.4.1.9
   H(+) + NADH(2-) + NH4(+) + 3-methyl-2-oxobutanoate <=> L-valine zwitterion + H2O + NAD(+)  (intracellular)
   Genes: P9303_14901